One subsystem of Pichia pastoris genome-scale metabolic model (EricAntonGarcia/AlgorithmsRPP), a genome-scale metabolic model of Komagataella pastoris: 14 reactions and 69 genes.

reaction | equation | compartment | EC | gene rule | PMID
Average fatty acyl-CoA | 0.136 palmitoyl-coa + 0.036 stearoyl-coa + 0.303 octadecenoyl-coa + 0.004 tetradecanoyl-coa + 0.004 hexacosanoyl-coa + 0.214 (9z,12z,15z)-octadecatrienoyl-coa + 0.033 hexadecenoyl-coa + 0.271 octadecynoyl-coa ⇌ average acyl-coa | cytosol | - | - | -
Average fatty acid | 0.136 hexadecanoate + 0.036 octadecanoate + 0.004 hexacosanoate + 0.004 tetradecanoate + 0.033 hexadecenoate + 0.303 octadecenoate + 0.271 octadecadienoate + 0.214 (9z,12z,15z)-octadecatrienoic acid ⇌ average fatty acid | cytosol | - | - | -
Steryl ester composition (mmol/mmol) | 0.0156 episterol ester, yeast-specific + 0.9261 ergosterol ester, yeast-specific + 0.0156 fecosterol ester, yeast-specific + 0.0049 lanosterol ester, yeast-specific + 0.0378 zymosterol ester, yeast-specific → steryl ester | cytosol | - | - | -
Lipid composition (mmol/g) | 0.2051 phospholipid + 0.4766 sterols + 0.1167 steryl ester + 0.7272 average glyceride + 0.0091 sphingolipids → lipids | cytosol | - | - | -
Sterol composition (mmol/mmol) | 0.0156 episterol + 0.9261 ergosterol + 0.0156 fecosterol + 0.0049 lanosterol + 0.0378 zymosterol → sterols | cytosol | - | - | -
Diglycerides and triglycerides composition (mmol/mmol) | 0.345 1,2-diacylglycerol, yeast-specific + 0.655 triglyceride, yeast-specific → average glyceride | cytosol | - | - | -
Aminoacid composition mmol/g) | 0.803 l-glutamine + 0.803 l-glutamate + 0.068 l-methionine + 0.56 l-serine + 0.932 l-alanine + 0.389 l-aspartate + 0.618 glycine + 0.389 l-asparagine + 0.609 l-arginine + 0.114 ornithine + 0.124 l-tryptophan + 0.275 l-phenylalanine + 0.563 l-lysine + 0.189 l-tyrosine + 0.515 l-threonine + 0.013 l-cysteine + 0.616 l-leucine + 0.162 l-histidine + 0.507 l-valine + 0.331 l-proline + 0.387 l-isoleucine → protein | cytosol | - | - | -
Carbohydrate composition (mmol/g) | 0.022 trehalose + 0.205 chitin (monomer) + 1.769 Glycogen + 3.065 1,3-beta-d-glucan + 1.03 Mannan → carbohydrates | cytosol | - | - | -
RNA composition (mmol/g) - polymerization | 0.8794 AMP + 0.7618 UMP + 0.7045 GMP + 0.7774 CMP → rna | cytosol | - | (PAS_chr3_0942 and PAS_chr1-1_0259 and PAS_chr3_0568 and PAS_chr3_0651 and PAS_chr3_0574 and PAS_chr2-2_0431 and PAS_chr2-2_0387 and PAS_chr2-1_0125 and PAS_chr2-1_0554 and PAS_chr4_0826 and PAS_chr1-4_0324 and PAS_chr4_0925 and PAS_chr4_0697 and PAS_chr4_0302 and PAS_chr4_0239 and PAS_chr1-4_0645 and PAS_chr4_0735) or PAS_chr1-4_0359 or PAS_chr2-1_0223 or PAS_chr2-2_0434 or PAS_chr2-2_0309 or PAS_chr2-2_0104 or PAS_chr3_0157 or PAS_chr3_0244 or PAS_chr3_0244 or PAS_chr3_0707 or PAS_chr4_0344 or PAS_chr4_0906 | -
DNA composition (mmol/g) - polymerization | 0.9565 DAMP + 0.9565 DTMP + 0.6674 DCMP + 0.6674 DGMP → dna | cytosol | - | (PAS_chr3_0765 and PAS_chr3_0703 and PAS_chr2-1_0868 and PAS_chr2-1_0163 and PAS_chr2-1_0100 and PAS_chr2-1_0697 and PAS_chr2-2_0349 and PAS_chr1-4_0703 and PAS_chr4_0229 and PAS_chr1-3_0083) or PAS_chr2-1_0395 or PAS_chr2-1_0500 or PAS_chr4_0323 | -
Cofactor composition (mmol/g DCW) | 1e-06 nad+ [cytosol] + 1e-06 NADP+ [cytosol] + 1e-06 reduced glutathione [cytosol] + 1e-06 CoA [cytosol] + 1e-06 FAD [cytosol] + 1e-06 FMN [cytosol] + 1e-06 ubiquinone-6 [mitochondria] + 1e-06 protoheme [mitochondria] + 1e-06 thiamine [cytosol] + 1e-06 tetrahydrofolate [cytosol] + 1e-06 biotin [cytosol] → cofactors and small molecules [cytosol] | several | - | - | -
ATP maintenance requirement | H2O + ATP → h+ + phosphate + ADP | cytosol | 3.6.1.15, 3.6.1.3, 3.6.1.5 | (PAS_chr4_0736 and PAS_chr4_0731 and PAS_chr4_0226 and PAS_chr4_0300 and PAS_chr4_0387) or (PAS_chr4_0419 and PAS_chr4_0732) or PAS_chr1-1_0002 or PAS_chr1-1_0054 or PAS_chr1-1_0079 or PAS_chr1-1_0114 or PAS_chr1-1_0117 or PAS_chr1-1_0299 or PAS_chr1-1_0428 or PAS_chr1-3_0195 or PAS_chr1-4_0233 or PAS_chr1-4_0519 or PAS_chr2-1_0011 or PAS_chr2-1_0057 or PAS_chr2-1_0710 or PAS_chr2-1_0756 or PAS_chr2-1_0807 or PAS_chr2-1_0813 or PAS_chr3_0342 or PAS_chr3_0731 or PAS_chr3_0881 or PAS_chr3_0918 or PAS_chr3_1006 or PAS_chr3_1091 | -
Aminoacid compositionmu 0.05 (mmol/g) | 0.619 l-glutamine + 0.619 l-glutamate + 0.018 l-methionine + 0.578 l-serine + 0.777 l-alanine + 0.447 l-aspartate + 0.714 glycine + 0.447 l-asparagine + 0.678 l-arginine + 0.09 l-tryptophan + 0.307 l-phenylalanine + 0.596 l-lysine + 0.235 l-tyrosine + 0.587 l-threonine + 0.036 l-cysteine + 0.66 l-leucine + 0.208 l-histidine + 0.515 l-valine + 0.461 l-proline + 0.407 l-isoleucine → protein | cytosol | - | - | - Closed in the default model.
Aminoacid compositionmu 0.16 (mmol/g) | 0.718 l-glutamine + 0.718 l-glutamate + 0.001 l-methionine + 0.572 l-serine + 0.927 l-alanine + 0.413 l-aspartate + 0.681 glycine + 0.413 l-asparagine + 0.681 l-arginine + 0.091 l-tryptophan + 0.291 l-phenylalanine + 0.627 l-lysine + 0.191 l-tyrosine + 0.554 l-threonine + 0.009 l-cysteine + 0.627 l-leucine + 0.191 l-histidine + 0.5 l-valine + 0.418 l-proline + 0.4 l-isoleucine → protein | cytosol | - | - | - Closed in the default model.

Subsystem: Biomass Composition